Methane metabolism in an organism or community that the file does not name
Subsystem of S67_minglc_871_04-11-2021 (andreas-wagner-uzh/community-assembly-2022), a genome-scale metabolic model of an organism or community that the file does not name. It holds 4 reactions.
The model file names no subsystems; reactions are grouped by the subsystem or pathway that their identifiers have in BiGG, VMH, KEGG or MetaCyc, so a group may be only a fragment of its pathway.

reaction | equation | compartment | EC | gene rule | PMID
Hydrogen:(acceptor) oxidoreductase | H2 + Coenzyme F420 <=> Reduced coenzyme F420 | cytosol | - | - | -
(R)-2-phospho-3-sulfolactate phosphohydrolase | H2O + (2R)-Phosphosulfolactate <=> Phosphate + (2R)-3-Sulfolactate | cytosol | - | - | -
D-Fructose-1,6-bisphosphate D-glyceraldehyde-3-phosphate-lyase | Glycerone-phosphate + Glyceraldehyde3-phosphate => D-fructose-1,6-bisphosphate | cytosol | - | - | -
sulfopyruvate carboxy-lyase | 3-Sulfopyruvate <=> CO2 + Sulfoacetaldehyde | cytosol | - | - | -